# C5-Branched dibasic acid metabolism - Heyndrickxia coagulans 36D1
KEGG pathway bag00660
Organism: Heyndrickxia coagulans 36D1 (Prokaryotes > Bacteria > Bacilli > Heyndrickxia)
The steps and any description are KEGG's general ones. This genome's genes are matched to them by orthology.
Class: Metabolism > Carbohydrate metabolism

Isoleucine biosynthesis, pyruvate => 2-oxobutanoate (module M00535, partly present):
1) Pyruvate => (R)-2-Methylmalate. Reaction R07399. No gene is listed for this step.
2) (R)-2-Methylmalate <=> 2-Methylmaleate. (R)-2-Methylmalate <=> 2-Methylmaleate + H2O (R03896, EC 4.2.1.35). Catalysed by 3-isopropylmalate/(R)-2-methylmalate dehydratase large subunit: Bcoa_2060; 3-isopropylmalate/(R)-2-methylmalate dehydratase small subunit: Bcoa_2061.
3) 2-Methylmaleate <=> D-erythro-3-Methylmalate. 2-Methylmaleate + H2O <=> D-erythro-3-Methylmalate (R03898, EC 4.2.1.35). Catalysed by 3-isopropylmalate/(R)-2-methylmalate dehydratase large subunit: Bcoa_2060; 3-isopropylmalate/(R)-2-methylmalate dehydratase small subunit: Bcoa_2061.
4) D-erythro-3-Methylmalate <=> 2-Oxobutanoate. 2-Oxobutanoate + CO2 + NADH + H+ <=> D-erythro-3-Methylmalate + NAD+ (R00994, EC 1.1.1.85). Catalysed by 3-isopropylmalate dehydrogenase: Bcoa_3151, Bcoa_2059.

Further reactions:
Pyruvate => (S)-2-Acetolactate. (S)-2-Acetolactate + CO2 <=> 2 Pyruvate (R00226, EC 2.2.1.6). Catalysed by acetolactate synthase I/II/III large subunit: Bcoa_2055, Bcoa_2134; acetolactate synthase I/III small subunit: Bcoa_2056.
(S)-2-Acetolactate => (R)-Acetoin. (S)-2-Acetolactate <=> (R)-Acetoin + CO2 (R02948, EC 4.1.1.5). Catalysed by acetolactate decarboxylase: Bcoa_2135.
Itaconate <=> Itaconyl-CoA. ATP + Itaconate + CoA <=> ADP + Orthophosphate + Itaconyl-CoA (R02404, EC 6.2.1.5). Catalysed by succinyl-CoA synthetase alpha subunit: Bcoa_0070; succinyl-CoA synthetase beta subunit: Bcoa_0071.
